One subsystem of Shewanella_sp_A9_bc55_testmultiplegenomes (TheMEMOLab/SalmonMicrobialGenomeAtlas_SMGA), a genome-scale metabolic model of an organism or community that the file does not name: 19 reactions and 18 genes.
The model file names no subsystems; reactions are grouped by the subsystem or pathway that their identifiers have in BiGG, VMH, KEGG or MetaCyc, so a group may be only a fragment of its pathway.

1. L arogenate NAD plus oxidoreductase, EC 1.3.1.43, 1.3.1.79
   NAD+ + L-Arogenate → CO2 + NADH + L-Tyrosine  (cytosol)
   Genes: Shewanella_sp._A9_bc55__testmultiplegenomes.RAST.CDS.4188

2. Phosphoenolpyruvate D erythrose 4 phosphate C 1 carboxyvinyltransferase phosphate hydrolysing 2 carboxy 2 oxoethyl forming, EC 2.5.1.54, 4.1.2.15
   H2O + Phosphoenolpyruvate + D-Erythrose 4-phosphate → Phosphate + 2-Dehydro-3-deoxy-D-arabino-heptonate 7-phosphate  (cytosol)
   Genes: (Shewanella_sp._A9_bc55__testmultiplegenomes.RAST.CDS.2111 or Shewanella_sp._A9_bc55__testmultiplegenomes.RAST.CDS.104 or Shewanella_sp._A9_bc55__testmultiplegenomes.RAST.CDS.4187) and Shewanella_sp._A9_bc55__testmultiplegenomes.RAST.CDS.4193

3. 2 Dehydro 3 deoxy D arabino heptonate 7 phosphate phosphate lyase cyclyzing, EC 4.2.3.4
   2-Dehydro-3-deoxy-D-arabino-heptonate 7-phosphate → Phosphate + 3-Dehydroquinate  (cytosol)
   Genes: Shewanella_sp._A9_bc55__testmultiplegenomes.RAST.CDS.2840

4. 3 Dehydroquinate hydro lyase, EC 4.2.1.10
   3-Dehydroquinate → H2O + 3-Dehydroshikimate  (cytosol)
   Genes: Shewanella_sp._A9_bc55__testmultiplegenomes.RAST.CDS.3519

5. Shikimate NADP plus 3 oxidoreductase, EC 1.1.1.25, 1.1.1.282
   NADP+ + Shikimate ⇌ H+ + NADPH + 3-Dehydroshikimate  (cytosol)
   Genes: Shewanella_sp._A9_bc55__testmultiplegenomes.RAST.CDS.3016

6. ATP shikimate 3 phosphotransferase, EC 2.7.1.71
   ATP + Shikimate → H+ + ADP + Shikimate 5-phosphate  (cytosol)
   Genes: Shewanella_sp._A9_bc55__testmultiplegenomes.RAST.CDS.2841

7. Phosphoenolpyruvate 3 phosphoshikimate 5 O 1 carboxyvinyl transferase, EC 2.5.1.19
   Phosphoenolpyruvate + Shikimate 5-phosphate ⇌ Phosphate + 5-O-(1-Carboxyvinyl)-3-phosphoshikimate  (cytosol)
   Genes: Shewanella_sp._A9_bc55__testmultiplegenomes.RAST.CDS.4188 or Shewanella_sp._A9_bc55__testmultiplegenomes.RAST.CDS.718

8. 5 O 1 Carboxyvinyl 3 phosphoshikimate phosphate lyase chorismate forming, EC 4.2.3.5
   5-O-(1-Carboxyvinyl)-3-phosphoshikimate → Phosphate + Chorismate  (cytosol)
   Genes: Shewanella_sp._A9_bc55__testmultiplegenomes.RAST.CDS.1102

9. chorismate pyruvate lyase amino accepting anthranilate forming, EC 4.1.3.27
   Ammonium + Chorismate → H2O + H+ + Pyruvate + Anthranilate  (cytosol)
   Genes: Shewanella_sp._A9_bc55__testmultiplegenomes.RAST.CDS.167 and Shewanella_sp._A9_bc55__testmultiplegenomes.RAST.CDS.168

10. N 5 Phospho D ribosylanthranilate pyrophosphate phosphoribosyl transferase, EC 2.4.2.18
   5-Phospho-alpha-D-ribose 1-diphosphate + Anthranilate → H+ + Diphosphate + N-(5-Phospho-D-ribosyl)anthranilate  (cytosol)
   Genes: Shewanella_sp._A9_bc55__testmultiplegenomes.RAST.CDS.166 or Shewanella_sp._A9_bc55__testmultiplegenomes.RAST.CDS.165

11. N 5 Phospho beta D ribosylanthranilate ketol isomerase, EC 5.3.1.24
   N-(5-Phospho-D-ribosyl)anthranilate ⇌ 1-(2-Carboxyphenylamino)-1-deoxy-D-ribulose 5-phosphate  (cytosol)
   Genes: Shewanella_sp._A9_bc55__testmultiplegenomes.RAST.CDS.164

12. 1 2 Carboxyphenylamino 1 deoxy D ribulose 5 phosphate carboxy lyasecyclizing, EC 4.1.1.48
   H+ + 1-(2-Carboxyphenylamino)-1-deoxy-D-ribulose 5-phosphate → H2O + CO2 + C'-(3-Indolyl)-glycerol 3-phosphate  (cytosol)
   Genes: Shewanella_sp._A9_bc55__testmultiplegenomes.RAST.CDS.164

13. 1S 2R 1 C indol 3 ylglycerol 3 phosphate D glyceraldehyde 3 phosphate lyase, EC 4.1.2.8, 4.2.1.20
   C'-(3-Indolyl)-glycerol 3-phosphate ⇌ Indole + Glyceraldehyde 3-phosphate  (cytosol)
   Genes: Shewanella_sp._A9_bc55__testmultiplegenomes.RAST.CDS.162 and Shewanella_sp._A9_bc55__testmultiplegenomes.RAST.CDS.163

14. L serine hydro lyase adding indole L tryptophan forming, EC 4.2.1.122, 4.2.1.20
   L-Serine + Indole → H2O + L-Tryptophan  (cytosol)
   Genes: Shewanella_sp._A9_bc55__testmultiplegenomes.RAST.CDS.163 and Shewanella_sp._A9_bc55__testmultiplegenomes.RAST.CDS.162

15. Chorismate pyruvate lyase amino accepting, EC 4.1.3.27
   L-Glutamine + Chorismate → H+ + Pyruvate + L-Glutamate + Anthranilate  (cytosol)
   Genes: Shewanella_sp._A9_bc55__testmultiplegenomes.RAST.CDS.167 and Shewanella_sp._A9_bc55__testmultiplegenomes.RAST.CDS.168

16. Chorismate pyruvatemutase, EC 5.4.99.5
   Chorismate → Prephenate  (cytosol)
   Genes: (Shewanella_sp._A9_bc55__testmultiplegenomes.RAST.CDS.4193 or Shewanella_sp._A9_bc55__testmultiplegenomes.RAST.CDS.4188) or Shewanella_sp._A9_bc55__testmultiplegenomes.RAST.CDS.4193

17. prephenate hydro lyase decarboxylating phenylpyruvate forming, EC 4.2.1.51, 4.2.1.91
   H+ + Prephenate → H2O + CO2 + Phenylpyruvate  (cytosol)
   Genes: (Shewanella_sp._A9_bc55__testmultiplegenomes.RAST.CDS.4188 or Shewanella_sp._A9_bc55__testmultiplegenomes.RAST.CDS.4193) or Shewanella_sp._A9_bc55__testmultiplegenomes.RAST.CDS.4193

18. Prephenate NAD plus oxidoreductasedecarboxylating, EC 1.3.1.12
   NAD+ + Prephenate → CO2 + NADH + 3-(4-Hydroxyphenyl)pyruvate  (cytosol)
   Genes: Shewanella_sp._A9_bc55__testmultiplegenomes.RAST.CDS.4188 or Shewanella_sp._A9_bc55__testmultiplegenomes.RAST.CDS.718

19. Prephenate NADP plus oxidoreductasedecarboxylating, EC 1.3.1.13
   NADP+ + Prephenate → CO2 + NADPH + 3-(4-Hydroxyphenyl)pyruvate  (cytosol)
   Genes: Shewanella_sp._A9_bc55__testmultiplegenomes.RAST.CDS.4188

Subsystem: Phenylalanine, tyrosine and tryptophan biosynthesis